EMBL GEMs Prevotella multiformis DSM 16608: Cell Envelope Biosynthesis
Organism: Prevotella multiformis DSM 16608
120 reactions and 27 genes.
The model file names no subsystems; reactions are grouped by the subsystem or pathway that their identifiers have in BiGG, VMH, KEGG or MetaCyc, so a group may be only a fragment of its pathway.

1. 3-oxoacyl-[acyl-carrier-protein] reductase (n-C4:0) (3OAR40), EC 1.1.1.100
   Acetoacetyl-ACP + H+ + NADPH <-> (3R)-3-Hydroxyacyl-[acyl-carrier protein] + NADP+  (cytosol)
   Genes: WP_007366394.1 or WP_040554344.1

2. 3-hydroxyacyl-[acyl-carrier-protein] dehydratase (n-C4:0) (3HAD40), EC 4.2.1.58
   (3R)-3-Hydroxyacyl-[acyl-carrier protein] -> But-2-enoyl-[acyl-carrier protein] + H2O  (cytosol)

3. Enoyl-[acyl-carrier-protein] reductase (NADH) (n-C4:0) (EAR40x), EC 2.3.1.-
   But-2-enoyl-[acyl-carrier protein] + H+ + NADH -> Butyryl-ACP (n-C4:0ACP) + NAD+  (cytosol)
   Genes: J4864_RS05920

4. 3-oxoacyl-[acyl-carrier-protein] synthase (n-C6:0) (3OAS60), EC 2.3.1.86
   Butyryl-ACP (n-C4:0ACP) + H+ + Malonyl-[acyl-carrier protein] -> 3-Oxohexanoyl-[acyl-carrier protein] + Acyl carrier protein + CO2  (cytosol)
   Genes: WP_004352518.1 or fabF

5. 3-oxoacyl-[acyl-carrier-protein] reductase (n-C6:0) (3OAR60), EC 2.3.1.86
   3-Oxohexanoyl-[acyl-carrier protein] + H+ + NADPH <-> (R)-3-Hydroxyhexanoyl-[acyl-carrier protein] + NADP+  (cytosol)
   Genes: WP_007366394.1 or WP_040554344.1

6. 3-hydroxyacyl-[acyl-carrier-protein] dehydratase (n-C6:0) (3HAD60), EC 4.2.1.59
   (R)-3-Hydroxyhexanoyl-[acyl-carrier protein] -> H2O + Trans-Hex-2-enoyl-[acyl-carrier protein]  (cytosol)

7. Enoyl-[acyl-carrier-protein] reductase (NADH) (n-C6:0) (EAR60x), EC 2.3.1.-
   H+ + NADH + Trans-Hex-2-enoyl-[acyl-carrier protein] -> Hexanoyl-ACP (n-C6:0ACP) + NAD+  (cytosol)
   Genes: J4864_RS05920

8. 3-oxoacyl-[acyl-carrier-protein] synthase (n-C8:0) (3OAS80), EC 2.3.1.86
   H+ + Hexanoyl-ACP (n-C6:0ACP) + Malonyl-[acyl-carrier protein] -> 3-Oxooctanoyl-[acyl-carrier protein] + Acyl carrier protein + CO2  (cytosol)
   Genes: WP_004352518.1 or fabF

9. 3-oxoacyl-[acyl-carrier-protein] reductase (n-C8:0) (3OAR80), EC 2.3.1.86
   3-Oxooctanoyl-[acyl-carrier protein] + H+ + NADPH <-> (R)-3-Hydroxyoctanoyl-[acyl-carrier protein] + NADP+  (cytosol)
   Genes: WP_007366394.1 or WP_040554344.1

10. 3-hydroxyacyl-[acyl-carrier-protein] dehydratase (n-C8:0) (3HAD80), EC 4.2.1.59
   (R)-3-Hydroxyoctanoyl-[acyl-carrier protein] -> H2O + Trans-Oct-2-enoyl-[acyl-carrier protein]  (cytosol)

11. Enoyl-[acyl-carrier-protein] reductase (NADH) (n-C8:0) (EAR80x), EC 2.3.1.-
   H+ + NADH + Trans-Oct-2-enoyl-[acyl-carrier protein] -> NAD+ + Octanoyl-ACP (n-C8:0ACP)  (cytosol)
   Genes: J4864_RS05920

12. 3-oxoacyl-[acyl-carrier-protein] synthase (n-C10:0) (3OAS100), EC 2.3.1.86
   H+ + Malonyl-[acyl-carrier protein] + Octanoyl-ACP (n-C8:0ACP) -> 3-Oxodecanoyl-[acyl-carrier protein] + Acyl carrier protein + CO2  (cytosol)
   Genes: WP_004352518.1 or fabF

13. 3-oxoacyl-[acyl-carrier-protein] reductase (n-C10:0) (3OAR100), EC 2.3.1.86
   3-Oxodecanoyl-[acyl-carrier protein] + H+ + NADPH <-> (R)-3-Hydroxydecanoyl-[acyl-carrier protein] + NADP+  (cytosol)
   Genes: WP_007366394.1 or WP_040554344.1

14. 3-hydroxyacyl-[acyl-carrier-protein] dehydratase (n-C10:0) (3HAD100), EC 4.2.1.59
   (R)-3-Hydroxydecanoyl-[acyl-carrier protein] -> H2O + Trans-Dec-2-enoyl-[acyl-carrier protein]  (cytosol)

15. Enoyl-[acyl-carrier-protein] reductase (NADH) (n-C10:0) (EAR100x), EC 2.3.1.-
   H+ + NADH + Trans-Dec-2-enoyl-[acyl-carrier protein] -> Decanoyl-ACP (n-C10:0ACP) + NAD+  (cytosol)
   Genes: J4864_RS05920

16. 3-oxoacyl-[acyl-carrier-protein] synthase (n-C12:0) (3OAS120), EC 2.3.1.86
   Decanoyl-ACP (n-C10:0ACP) + H+ + Malonyl-[acyl-carrier protein] -> 3-Oxododecanoyl-[acyl-carrier protein] + Acyl carrier protein + CO2  (cytosol)
   Genes: WP_004352518.1 or fabF

17. 3-oxoacyl-[acyl-carrier-protein] reductase (n-C12:0) (3OAR120), EC 2.3.1.86
   3-Oxododecanoyl-[acyl-carrier protein] + H+ + NADPH <-> (R)-3-Hydroxydodecanoyl-[acyl-carrier protein] + NADP+  (cytosol)
   Genes: WP_007366394.1 or WP_040554344.1

18. 3-hydroxyacyl-[acyl-carrier-protein] dehydratase (n-C12:0) (3HAD120), EC 4.2.1.59
   (R)-3-Hydroxydodecanoyl-[acyl-carrier protein] -> H2O + Trans-Dodec-2-enoyl-[acyl-carrier protein]  (cytosol)

19. Enoyl-[acyl-carrier-protein] reductase (NADH) (n-C12:0) (EAR120x), EC 2.3.1.-
   H+ + NADH + Trans-Dodec-2-enoyl-[acyl-carrier protein] -> Dodecanoyl-ACP (n-C12:0ACP) + NAD+  (cytosol)
   Genes: J4864_RS05920

20. 3-oxoacyl-[acyl-carrier-protein] synthase (n-C14:0) (3OAS140), EC 2.3.1.86
   Dodecanoyl-ACP (n-C12:0ACP) + H+ + Malonyl-[acyl-carrier protein] -> 3-Oxotetradecanoyl-[acyl-carrier protein] + Acyl carrier protein + CO2  (cytosol)
   Genes: WP_004352518.1 or fabF

21. 3-oxoacyl-[acyl-carrier-protein] reductase (n-C14:0) (3OAR140), EC 2.3.1.86
   3-Oxotetradecanoyl-[acyl-carrier protein] + H+ + NADPH <-> (R)-3-Hydroxytetradecanoyl-[acyl-carrier protein] + NADP+  (cytosol)
   Genes: WP_007366394.1 or WP_040554344.1

22. 3-hydroxyacyl-[acyl-carrier-protein] dehydratase (n-C14:0) (3HAD140), EC 4.2.1.59
   (R)-3-Hydroxytetradecanoyl-[acyl-carrier protein] -> H2O + Trans-Tetradec-2-enoyl-[acyl-carrier protein]  (cytosol)

23. Enoyl-[acyl-carrier-protein] reductase (NADH) (n-C14:0) (EAR140x), EC 2.3.1.-
   H+ + NADH + Trans-Tetradec-2-enoyl-[acyl-carrier protein] -> Myristoyl-ACP (n-C14:0ACP) + NAD+  (cytosol)
   Genes: J4864_RS05920

24. 3-oxoacyl-[acyl-carrier-protein] synthase (n-C16:0) (3OAS160), EC 2.3.1.86
   H+ + Malonyl-[acyl-carrier protein] + Myristoyl-ACP (n-C14:0ACP) -> 3-Oxohexadecanoyl-[acyl-carrier protein] + Acyl carrier protein + CO2  (cytosol)
   Genes: WP_004352518.1 or fabF

25. 3-oxoacyl-[acyl-carrier-protein] reductase (n-C16:0) (3OAR160), EC 2.3.1.86
   3-Oxohexadecanoyl-[acyl-carrier protein] + H+ + NADPH <-> R-3-hydroxypalmitoyl-[acyl-carrier protein] + NADP+  (cytosol)
   Genes: WP_007366394.1 or WP_040554344.1

26. 3-hydroxyacyl-[acyl-carrier-protein] dehydratase (n-C16:0) (3HAD160), EC 4.2.1.59
   R-3-hydroxypalmitoyl-[acyl-carrier protein] -> H2O + Trans-Hexadec-2-enoyl-[acyl-carrier protein]  (cytosol)

27. Enoyl-[acyl-carrier-protein] reductase (NADH) (n-C16:0) (EAR160x), EC 1.3.1.9
   H+ + NADH + Trans-Hexadec-2-enoyl-[acyl-carrier protein] -> NAD+ + Palmitoyl-ACP (n-C16:0ACP)  (cytosol)
   Genes: J4864_RS05920

28. 3-oxoacyl-[acyl-carrier-protein] synthase (n-C18:0) (3OAS180), EC 2.3.1.41
   H+ + Malonyl-[acyl-carrier protein] + Palmitoyl-ACP (n-C16:0ACP) -> 3-Oxooctadecanoyl-[acyl-carrier protein] + Acyl carrier protein + CO2  (cytosol)
   Genes: WP_004352518.1 or fabF

29. 3-oxoacyl-[acyl-carrier-protein] reductase (n-C18:0) (3OAR180), EC 1.1.1.100
   3-Oxooctadecanoyl-[acyl-carrier protein] + H+ + NADPH <-> (R)-3-Hydroxyoctadecanoyl-[acyl-carrier protein] + NADP+  (cytosol)
   Genes: WP_007366394.1 or WP_040554344.1

30. 3-hydroxyacyl-[acyl-carrier-protein] dehydratase (n-C18:0) (3HAD180), EC 4.2.1.61
   (R)-3-Hydroxyoctadecanoyl-[acyl-carrier protein] -> H2O + Trans-octadec-2-enoyl-[acyl-carrier protein]  (cytosol)

31. Enoyl-[acyl-carrier-protein] reductase (NADH) (n-C18:0) (EAR180x), EC 1.3.1.9
   H+ + NADH + Trans-octadec-2-enoyl-[acyl-carrier protein] -> NAD+ + Octadecanoyl-ACP (n-C18:0ACP)  (cytosol)
   Genes: J4864_RS05920

32. Enoyl-[acyl-carrier-protein] reductase (NADPH) (n-C18:0) (EAR180y), EC 1.3.1.10
   H+ + NADPH + Trans-octadec-2-enoyl-[acyl-carrier protein] -> NADP+ + Octadecanoyl-ACP (n-C18:0ACP)  (cytosol)
   Genes: J4864_RS05920

33. Acyl-[acyl-carrier-protein] synthetase (n-C14:0) (AACPS1), EC 6.2.1.20
   Acyl carrier protein + ATP + Tetradecanoate (n-C14:0) -> AMP + Myristoyl-ACP (n-C14:0ACP) + Diphosphate  (cytosol)
   Genes: WP_007367521.1

34. Acyl-[acyl-carrier-protein] synthetase  (n-C14:1) (AACPS2), EC 6.2.1.20
   Acyl carrier protein + ATP + Tetradecenoate (n-C14:1) -> AMP + Diphosphate + Cis-tetradec-7-enoyl-[acyl-carrier protein] (n-C14:1)  (cytosol)
   Genes: WP_007367521.1

35. 3-oxoacyl-[acyl-carrier-protein] synthase (n-C16:1) (3OAS161), EC 2.3.1.41
   H+ + Malonyl-[acyl-carrier protein] + Cis-tetradec-7-enoyl-[acyl-carrier protein] (n-C14:1) -> 3-oxo-cis-palm-9-eoyl-[acyl-carrier protein] + Acyl carrier protein + CO2  (cytosol)
   Genes: WP_004352518.1 or fabF

36. 3-oxoacyl-[acyl-carrier-protein] reductase (n-C16:1) (3OAR161), EC 1.1.1.100
   3-oxo-cis-palm-9-eoyl-[acyl-carrier protein] + H+ + NADPH -> (R)-3-hydroxy-cis-palm-9-eoyl-[acyl-carrier protein] + NADP+  (cytosol)
   Genes: WP_007366394.1 or WP_040554344.1

37. 3-hydroxyacyl-[acyl-carrier-protein] dehydratase (n-C16:1) (3HAD161), EC 4.2.1.61
   (R)-3-hydroxy-cis-palm-9-eoyl-[acyl-carrier protein] -> H2O + Trans-3-cis-9-palmitoleoyl-[acyl-carrier protein]  (cytosol)

38. Enoyl-[acyl-carrier-protein] reductase (NADH) (n-C16:1) (EAR161x), EC 1.3.1.9
   H+ + NADH + Trans-3-cis-9-palmitoleoyl-[acyl-carrier protein] -> Cis-hexadec-9-enoyl-[acyl-carrier protein] (n-C16:1) + NAD+  (cytosol)
   Genes: J4864_RS05920

39. 3-oxoacyl-[acyl-carrier-protein] synthase (n-C18:1) (3OAS181), EC 2.3.1.179
   H+ + Cis-hexadec-9-enoyl-[acyl-carrier protein] (n-C16:1) + Malonyl-[acyl-carrier protein] -> 3-oxo-cis-vacc-11-enoyl-[acyl-carrier protein] + Acyl carrier protein + CO2  (cytosol)
   Genes: WP_004352518.1 or fabF

40. 3-oxoacyl-[acyl-carrier-protein] reductase (n-C18:1) (3OAR181), EC 1.1.1.100
   3-oxo-cis-vacc-11-enoyl-[acyl-carrier protein] + H+ + NADPH -> (R)-3-hydroxy-cis-vacc-11-enoyl-[acyl-carrier protein] + NADP+  (cytosol)
   Genes: WP_007366394.1 or WP_040554344.1

41. 3-hydroxyacyl-[acyl-carrier-protein] dehydratase (n-C18:1) (3HAD181), EC 4.2.1.61
   (R)-3-hydroxy-cis-vacc-11-enoyl-[acyl-carrier protein] -> H2O + Trans-3-cis-11-vacceoyl-[acyl-carrier protein]  (cytosol)

42. Enoyl-[acyl-carrier-protein] reductase (NADH) (n-C18:1) (EAR181x), EC 1.3.1.9
   H+ + NADH + Trans-3-cis-11-vacceoyl-[acyl-carrier protein] -> NAD+ + Cis-octadec-11-enoyl-[acyl-carrier protein] (n-C18:1)  (cytosol)
   Genes: J4864_RS05920

43. Enoyl-[acyl-carrier-protein] reductase (NADPH) (n-C18:1) (EAR181y), EC 1.3.1.10
   H+ + NADPH + Trans-3-cis-11-vacceoyl-[acyl-carrier protein] -> NADP+ + Cis-octadec-11-enoyl-[acyl-carrier protein] (n-C18:1)  (cytosol)
   Genes: J4864_RS05920

44. Acyl-[acyl-carrier-protein] synthetase  (n-C16:0) (AACPS3), EC 6.2.1.20
   Acyl carrier protein + ATP + Hexadecanoate (n-C16:0) -> AMP + Palmitoyl-ACP (n-C16:0ACP) + Diphosphate  (cytosol)
   Genes: WP_007367521.1

45. Acyl-[acyl-carrier-protein] synthetase  (n-C16:1) (AACPS4)
   Acyl carrier protein + ATP + Hexadecenoate (n-C16:1) -> AMP + Cis-hexadec-9-enoyl-[acyl-carrier protein] (n-C16:1) + Diphosphate  (cytosol)
   Genes: WP_007367521.1

46. Fatty-acyl-ACP hydrolase (FA161ACPHi), EC 3.1.2.14
   H2O + Cis-hexadec-9-enoyl-[acyl-carrier protein] (n-C16:1) -> Acyl carrier protein + H+ + Hexadecenoate (n-C16:1)  (cytosol)

47. Acyl-[acyl-carrier-protein] synthetase  (n-C18:1) (AACPS5)
   Acyl carrier protein + ATP + Octadecenoate (n-C18:1) -> AMP + Cis-octadec-11-enoyl-[acyl-carrier protein] (n-C18:1) + Diphosphate  (cytosol)
   Genes: WP_007367521.1

48. Acyl-[acyl-carrier-protein] synthetase  (n-C18:0) (AACPS6), EC 6.2.1.20
   Acyl carrier protein + ATP + Octadecanoate (n-C18:0) -> AMP + Octadecanoyl-ACP (n-C18:0ACP) + Diphosphate  (cytosol)
   Genes: WP_007367521.1

49. Acyl-[acyl-carrier-protein] synthetase  (n-C12:0) (AACPS7), EC 6.2.1.
   Acyl carrier protein + ATP + Dodecanoate (n-C12:0) -> AMP + Dodecanoyl-ACP (n-C12:0ACP) + Diphosphate  (cytosol)
   Genes: WP_007367521.1

50. Acyl-[acyl-carrier-protein] synthetase  (n-C10:0) (AACPS8), EC 6.2.1.20
   Acyl carrier protein + ATP + Decanoate (n-C10:0) -> AMP + Decanoyl-ACP (n-C10:0ACP) + Diphosphate  (cytosol)
   Genes: WP_007367521.1

51. Acyl-[acyl-carrier-protein] synthetase  (n-C8:0) (AACPS9), EC 6.2.1.
   Acyl carrier protein + ATP + Octanoate (n-C8:0) -> AMP + Octanoyl-ACP (n-C8:0ACP) + Diphosphate  (cytosol)
   Genes: WP_007367521.1

52. Fatty-acyl-ACP hydrolase (FA80ACPHi), EC 3.1.2.21
   H2O + Octanoyl-ACP (n-C8:0ACP) -> Acyl carrier protein + H+ + Octanoate (n-C8:0)  (cytosol)

53. Enoyl-[acyl-carrier-protein] reductase (NADPH) (n-C16:1) (EAR161y), EC 1.3.1.10
   H+ + NADPH + Trans-3-cis-9-palmitoleoyl-[acyl-carrier protein] -> Cis-hexadec-9-enoyl-[acyl-carrier protein] (n-C16:1) + NADP+  (cytosol)
   Genes: J4864_RS05920

54. Enoyl-[acyl-carrier-protein] reductase (NADPH) (n-C16:0) (EAR160y), EC 1.3.1.10
   H+ + NADPH + Trans-Hexadec-2-enoyl-[acyl-carrier protein] -> NADP+ + Palmitoyl-ACP (n-C16:0ACP)  (cytosol)
   Genes: J4864_RS05920

55. Enoyl-[acyl-carrier-protein] reductase (NADPH) (n-C14:0) (EAR140y), EC 2.3.1.86
   H+ + NADPH + Trans-Tetradec-2-enoyl-[acyl-carrier protein] -> Myristoyl-ACP (n-C14:0ACP) + NADP+  (cytosol)
   Genes: J4864_RS05920

56. Enoyl-[acyl-carrier-protein] reductase (NADPH) (n-C12:0) (EAR120y), EC 2.3.1.86
   H+ + NADPH + Trans-Dodec-2-enoyl-[acyl-carrier protein] -> Dodecanoyl-ACP (n-C12:0ACP) + NADP+  (cytosol)
   Genes: J4864_RS05920

57. Enoyl-[acyl-carrier-protein] reductase (NADPH) (n-C10:0) (EAR100y), EC 2.3.1.86
   H+ + NADPH + Trans-Dec-2-enoyl-[acyl-carrier protein] -> Decanoyl-ACP (n-C10:0ACP) + NADP+  (cytosol)
   Genes: J4864_RS05920

58. Trans-2-decenoyl-ACP isomerase (T2DECAI)
   Trans-Dec-2-enoyl-[acyl-carrier protein] <-> Cis-dec-3-enoyl-[acyl-carrier protein] (n-C10:1)  (cytosol)

59. 3-oxoacyl-[acyl-carrier-protein] synthase (n-C12:1) (3OAS121), EC 2.3.1.41
   Cis-dec-3-enoyl-[acyl-carrier protein] (n-C10:1) + H+ + Malonyl-[acyl-carrier protein] -> 3-oxo-cis-dodec-5-enoyl-[acyl-carrier protein] + Acyl carrier protein + CO2  (cytosol)
   Genes: WP_004352518.1 or fabF

60. 3-oxoacyl-[acyl-carrier-protein] reductase (n-C12:1) (3OAR121), EC 1.1.1.100
   3-oxo-cis-dodec-5-enoyl-[acyl-carrier protein] + H+ + NADPH -> (R)-3-hydroxy-cis-dodec-5-enoyl-[acyl-carrier protein] + NADP+  (cytosol)
   Genes: WP_007366394.1 or WP_040554344.1

61. 3-hydroxyacyl-[acyl-carrier-protein] dehydratase (n-C12:1) (3HAD121), EC 4.2.1.61
   (R)-3-hydroxy-cis-dodec-5-enoyl-[acyl-carrier protein] -> H2O + Trans-3-cis-5-dodecenoyl-[acyl-carrier protein]  (cytosol)

62. Enoyl-[acyl-carrier-protein] reductase (NADH) (n-C12:1) (EAR121x), EC 1.3.1.9
   H+ + NADH + Trans-3-cis-5-dodecenoyl-[acyl-carrier protein] -> Cis-dodec-5-enoyl-[acyl-carrier protein] (n-C12:1) + NAD+  (cytosol)
   Genes: J4864_RS05920

63. 3-oxoacyl-[acyl-carrier-protein] synthase (n-C14:1) (3OAS141), EC 2.3.1.41
   Cis-dodec-5-enoyl-[acyl-carrier protein] (n-C12:1) + H+ + Malonyl-[acyl-carrier protein] -> 3-oxo-cis-myristol-7-eoyl-[acyl-carrier protein] + Acyl carrier protein + CO2  (cytosol)
   Genes: WP_004352518.1 or fabF

64. 3-oxoacyl-[acyl-carrier-protein] reductase (n-C14:1) (3OAR141), EC 1.1.1.100
   3-oxo-cis-myristol-7-eoyl-[acyl-carrier protein] + H+ + NADPH -> (R)-3-hydroxy-cis-myristol-7-eoyl-[acyl-carrier protein] + NADP+  (cytosol)
   Genes: WP_007366394.1 or WP_040554344.1

65. 3-hydroxyacyl-[acyl-carrier-protein] dehydratase (n-C14:1) (3HAD141), EC 4.2.1.61
   (R)-3-hydroxy-cis-myristol-7-eoyl-[acyl-carrier protein] -> H2O + Trans-3-cis-7-myristoleoyl-[acyl-carrier protein]  (cytosol)

66. Enoyl-[acyl-carrier-protein] reductase (NADH) (n-C14:1) (EAR141x), EC 1.3.1.9
   H+ + NADH + Trans-3-cis-7-myristoleoyl-[acyl-carrier protein] -> NAD+ + Cis-tetradec-7-enoyl-[acyl-carrier protein] (n-C14:1)  (cytosol)
   Genes: J4864_RS05920

67. Enoyl-[acyl-carrier-protein] reductase (NADPH) (n-C14:1) (EAR141y), EC 1.3.1.10
   H+ + NADPH + Trans-3-cis-7-myristoleoyl-[acyl-carrier protein] -> NADP+ + Cis-tetradec-7-enoyl-[acyl-carrier protein] (n-C14:1)  (cytosol)
   Genes: J4864_RS05920

68. Enoyl-[acyl-carrier-protein] reductase (NADPH) (n-C12:1) (EAR121y), EC 1.3.1.10
   H+ + NADPH + Trans-3-cis-5-dodecenoyl-[acyl-carrier protein] -> Cis-dodec-5-enoyl-[acyl-carrier protein] (n-C12:1) + NADP+  (cytosol)
   Genes: J4864_RS05920

69. Enoyl-[acyl-carrier-protein] reductase (NADPH) (n-C8:0) (EAR80y), EC 2.3.1.86
   H+ + NADPH + Trans-Oct-2-enoyl-[acyl-carrier protein] -> NADP+ + Octanoyl-ACP (n-C8:0ACP)  (cytosol)
   Genes: J4864_RS05920

70. Enoyl-[acyl-carrier-protein] reductase (NADPH) (n-C6:0) (EAR60y), EC 2.3.1.86
   H+ + NADPH + Trans-Hex-2-enoyl-[acyl-carrier protein] -> Hexanoyl-ACP (n-C6:0ACP) + NADP+  (cytosol)
   Genes: J4864_RS05920

71. Enoyl-[acyl-carrier-protein] reductase (NADPH) (n-C4:0) (EAR40y), EC 2.3.1.86
   But-2-enoyl-[acyl-carrier protein] + H+ + NADPH -> Butyryl-ACP (n-C4:0ACP) + NADP+  (cytosol)
   Genes: J4864_RS05920

72. D-alanine-D-alanine ligase (reversible) (ALAALAr), EC 6.3.2.4
   2 D-Alanine + ATP <-> ADP + D-Alanyl-D-alanine + H+ + Phosphate  (cytosol)
   Genes: J4864_RS06180

73. UDP-N-acetylmuramoyl-L-alanyl-D-glutamyl-meso-2,6-diaminopimeloyl-D-alanyl-D-alanine synthetase (UGMDDS), EC 6.3.2.10
   D-Alanyl-D-alanine + ATP + UDP-N-acetylmuramoyl-L-alanyl-D-gamma-glutamyl-meso-2,6-diaminopimelate -> ADP + H+ + Phosphate + UDP-N-acetylmuramoyl-L-alanyl-D-glutamyl-meso-2,6-diaminopimeloyl-D-alanyl-D-alanine  (cytosol)
   Genes: WP_040554663.1

74. Phospho-N-acetylmuramoyl-pentapeptide-transferase (meso-2,6-diaminopimelate) (PAPPT3), EC 2.7.8.13
   Undecaprenyl phosphate + UDP-N-acetylmuramoyl-L-alanyl-D-glutamyl-meso-2,6-diaminopimeloyl-D-alanyl-D-alanine -> Undecaprenyl-diphospho-N-acetylmuramoyl-L-alanyl-D-glutamyl-meso-2,6-diaminopimeloyl-D-alanyl-D-alanine + UMP  (cytosol)
   Genes: WP_007368998.1

75. UDP-N-acetylglucosamine-N-acetylmuramyl-(pentapeptide)pyrophosphoryl-undecaprenol N-acetylglucosamine transferase (UAGPT3), EC 2.4.1.227
   UDP-N-acetyl-D-glucosamine + Undecaprenyl-diphospho-N-acetylmuramoyl-L-alanyl-D-glutamyl-meso-2,6-diaminopimeloyl-D-alanyl-D-alanine -> H+ + Undecaprenyl-diphospho-N-acetylmuramoyl-(N-acetylglucosamine)-L-ala-D-glu-meso-2,6-diaminopimeloyl-D-ala-D-ala + UDP  (cytosol)
   Genes: WP_007368995.1

76. Fatty-acid-CoA ligase (decanoate transport via vectoral Co-A coupling) (FACOAL100t2pp)
   ATP [cytosol] + CoA [cytosol] + Decanoate (n-C10:0) [periplasm] + H+ [periplasm] -> AMP [cytosol] + Decanoyl-CoA (n-C10:0CoA) [cytosol] + H+ [cytosol] + Diphosphate [cytosol]
   Genes: WP_007367521.1

77. Fatty-acid-CoA thioesterase (decanoate) (FACOAE100), EC 3.1.2.2
   Decanoyl-CoA (n-C10:0CoA) + H2O -> CoA + Decanoate (n-C10:0) + H+  (cytosol)

78. Fatty-acid-CoA ligase (dodecanoate transport via vectoral Co-A coupling) (FACOAL120t2pp)
   ATP [cytosol] + CoA [cytosol] + Dodecanoate (n-C12:0) [periplasm] + H+ [periplasm] -> AMP [cytosol] + Dodecanoyl-CoA (n-C12:0CoA) [cytosol] + H+ [cytosol] + Diphosphate [cytosol]
   Genes: WP_007367521.1

79. Fatty-acid-CoA ligase (tetradecanoate transport via vectoral Co-A coupling) (FACOAL140t2pp)
   ATP [cytosol] + CoA [cytosol] + H+ [periplasm] + Tetradecanoate (n-C14:0) [periplasm] -> AMP [cytosol] + H+ [cytosol] + Diphosphate [cytosol] + Tetradecanoyl-CoA (n-C14:0CoA) [cytosol]
   Genes: WP_007367521.1

80. Fatty-acid-CoA thioesterase (tetradecanoate) (FACOAE140), EC 3.1.2.2
   H2O + Tetradecanoyl-CoA (n-C14:0CoA) -> CoA + H+ + Tetradecanoate (n-C14:0)  (cytosol)

81. Fatty-acid-CoA ligase (tetradecenoate transport via vectoral Co-A coupling) (FACOAL141t2pp)
   ATP [cytosol] + CoA [cytosol] + H+ [periplasm] + Tetradecenoate (n-C14:1) [periplasm] -> AMP [cytosol] + H+ [cytosol] + Diphosphate [cytosol] + Tetradecenoyl-CoA (n-C14:1CoA) [cytosol]
   Genes: WP_007367521.1

82. Fatty-acid-CoA thioesterase (tetradecenoate) (FACOAE141)
   H2O + Tetradecenoyl-CoA (n-C14:1CoA) -> CoA + H+ + Tetradecenoate (n-C14:1)  (cytosol)

83. Fatty-acid-CoA ligase (hexadecanoate transport via vectoral Co-A coupling) (FACOAL160t2pp)
   ATP [cytosol] + CoA [cytosol] + H+ [periplasm] + Hexadecanoate (n-C16:0) [periplasm] -> AMP [cytosol] + H+ [cytosol] + Palmitoyl-CoA (n-C16:0CoA) [cytosol] + Diphosphate [cytosol]
   Genes: WP_007367521.1

84. Fatty-acid-CoA thioesterase (hexadecanoate) (FACOAE160), EC 3.1.2.22
   H2O + Palmitoyl-CoA (n-C16:0CoA) -> CoA + H+ + Hexadecanoate (n-C16:0)  (cytosol)

85. Fatty-acid-CoA ligase (hexadecenoate transport via vectoral Co-A coupling) (FACOAL161t2pp)
   ATP [cytosol] + CoA [cytosol] + H+ [periplasm] + Hexadecenoate (n-C16:1) [periplasm] -> AMP [cytosol] + H+ [cytosol] + Hexadecenoyl-CoA (n-C16:1CoA) [cytosol] + Diphosphate [cytosol]
   Genes: WP_007367521.1

86. Fatty-acid-CoA thioesterase (hexadecenoate) (FACOAE161)
   H2O + Hexadecenoyl-CoA (n-C16:1CoA) -> CoA + H+ + Hexadecenoate (n-C16:1)  (cytosol)

87. Fatty-acid-CoA ligase (octadecanoate transport via vectoral Co-A coupling) (FACOAL180t2pp)
   ATP [cytosol] + CoA [cytosol] + H+ [periplasm] + Octadecanoate (n-C18:0) [periplasm] -> AMP [cytosol] + H+ [cytosol] + Diphosphate [cytosol] + Stearoyl-CoA (n-C18:0CoA) [cytosol]
   Genes: WP_007367521.1

88. Fatty-acid-CoA thioesterase (octadecanoate) (FACOAE180), EC 3.1.2.2
   H2O + Stearoyl-CoA (n-C18:0CoA) -> CoA + H+ + Octadecanoate (n-C18:0)  (cytosol)

89. Fatty-acid-CoA ligase (octadecenoate transport via vectoral Co-A coupling) (FACOAL181t2pp)
   ATP [cytosol] + CoA [cytosol] + H+ [periplasm] + Octadecenoate (n-C18:1) [periplasm] -> AMP [cytosol] + H+ [cytosol] + Octadecenoyl-CoA (n-C18:1CoA) [cytosol] + Diphosphate [cytosol]
   Genes: WP_007367521.1

90. Fatty-acid-CoA thioesterase (octadecenoate) (FACOAE181)
   H2O + Octadecenoyl-CoA (n-C18:1CoA) -> CoA + H+ + Octadecenoate (n-C18:1)  (cytosol)

91. Fatty-acid-CoA ligase (hexanoate transport via vectoral Co-A coupling) (FACOAL60t2pp)
   ATP [cytosol] + CoA [cytosol] + H+ [periplasm] + Hexanoate (n-C6:0) [periplasm] -> AMP [cytosol] + H+ [cytosol] + Hexanoyl-CoA (n-C6:0CoA) [cytosol] + Diphosphate [cytosol]
   Genes: WP_007367521.1

92. Fatty-acid-CoA thioesterase (hexanoate) (FACOAE60)
   H2O + Hexanoyl-CoA (n-C6:0CoA) -> CoA + H+ + Hexanoate (n-C6:0)  (cytosol)

93. Fatty-acid-CoA ligase (octanoate transport via vectoral Co-A coupling) (FACOAL80t2pp)
   ATP [cytosol] + CoA [cytosol] + H+ [periplasm] + Octanoate (n-C8:0) [periplasm] -> AMP [cytosol] + H+ [cytosol] + Octanoyl-CoA (n-C8:0CoA) [cytosol] + Diphosphate [cytosol]
   Genes: WP_007367521.1

94. Fatty-acid-CoA thioesterase (octanoate) (FACOAE80)
   H2O + Octanoyl-CoA (n-C8:0CoA) -> CoA + H+ + Octanoate (n-C8:0)  (cytosol)

95. Alpha-D-glucose cytidylyltransferase (G1PCTYT), EC 2.7.7.33
   CTP + D-Glucose 1-phosphate + H+ <-> Diphosphate + CDP-glucose  (cytosol)
   Genes: WP_007367432.1

96. CDP glucose 4 6 dehydratase (CDPGLC46DH), EC 4.2.1.45
   CDP-glucose -> H2O + CDP-4-dehydro-6-deoxy-D-glucose  (cytosol)

97. CDP 4 dehydro 6 deoxyglucose reductase (CDP4D6DGLCRx)
   H+ + NADH + CDP-4-dehydro-6-deoxy-D-glucose -> H2O + NAD+ + CDP-4-dehydro-3-6-dideoxy-D-glucose  (cytosol)

98. CDP abequose synthase (CDPABEQS)
   H+ + NADH + CDP-4-dehydro-3-6-dideoxy-D-glucose -> NAD+ + CDP-abequose  (cytosol)

99. Abequosyl transferase (UDCPAT)
   CDP-abequose + Undecaprenyl diphosphate galactose-rhamnose-mannose -> CDP + H+ + Undecaprenyl diphosphate galactose-rhamnose-mannose-abequose  (cytosol)

100. O-antigen Acetyl-Transferase (OACT)
   Acetyl-CoA + Undecaprenyl diphosphate galactose-rhamnose-mannose-abequose -> CoA + Undecaprenyl diphosphate galactose-rhamnose-mannose-abequose-acetyl  (cytosol)

101. Glucose-1-phosphate thymidylyltransferase (G1PTT), EC 2.7.7.24
   DTTP + D-Glucose 1-phosphate + H+ -> DTDPglucose + Diphosphate  (cytosol)
   Genes: rfbA

102. DTDPglucose 4,6-dehydratase (TDPGDH), EC 4.2.1.46
   DTDPglucose -> DTDP-4-dehydro-6-deoxy-D-glucose + H2O  (cytosol)
   Genes: WP_007366341.1 or WP_007367726.1

103. DTDP-4-dehydrorhamnose 3,5-epimerase (TDPDRE), EC 5.1.3.13
   DTDP-4-dehydro-6-deoxy-D-glucose -> DTDP-4-dehydro-6-deoxy-L-mannose  (cytosol)
   Genes: WP_007366829.1

104. DTDP-4-dehydrorhamnose reductase (TDPDRR), EC 1.1.1.133
   DTDP-4-dehydro-6-deoxy-L-mannose + H+ + NADPH -> DTDP-L-rhamnose + NADP+  (cytosol)
   Genes: WP_007368473.1

105. Rhamnosyl transferase (UDCPRT)
   DTDP-L-rhamnose + Undecaprenyl diphosphate galactose -> DTDP + H+ + Undecaprenyl diphosphate galactose-rhamnose  (cytosol)

106. Mannosyl transferase (UDCPMT)
   GDP-D-mannose + Undecaprenyl diphosphate galactose-rhamnose -> GDP + H+ + Undecaprenyl diphosphate galactose-rhamnose-mannose  (cytosol)

107. Glutamine-fructose-6-phosphate transaminase (GF6PTA), EC 2.6.1.16
   D-Fructose 6-phosphate + L-Glutamine -> D-Glucosamine 6-phosphate + L-Glutamate  (cytosol)
   Genes: WP_007368608.1

108. Glutamate racemase (GLUR), EC 5.1.1.3
   D-Glutamate <-> L-Glutamate  (cytosol)
   Genes: WP_007367779.1

109. UDP-N-acetylglucosamine diphosphorylase (UAGDP), EC 2.7.7.23
   N-Acetyl-D-glucosamine 1-phosphate + H+ + UTP -> Diphosphate + UDP-N-acetyl-D-glucosamine  (cytosol)

110. UDP-N-acetylglucosamine 1-carboxyvinyltransferase (UAGCVT), EC 2.5.1.7
   Phosphoenolpyruvate + UDP-N-acetyl-D-glucosamine -> Phosphate + UDP-N-acetyl-3-O-(1-carboxyvinyl)-D-glucosamine  (cytosol)
   Genes: WP_007368935.1

111. UDP-N-acetylenolpyruvoylglucosamine reductase (UAPGR), EC 1.3.1.98
   H+ + NADPH + UDP-N-acetyl-3-O-(1-carboxyvinyl)-D-glucosamine -> NADP+ + UDP-N-acetylmuramate  (cytosol)
   Genes: WP_007366408.1

112. UDP-N-acetylmuramoyl-L-alanine synthetase (UAMAS), EC 6.3.2.8
   L-Alanine + ATP + UDP-N-acetylmuramate -> ADP + H+ + Phosphate + UDP-N-acetylmuramoyl-L-alanine  (cytosol)
   Genes: WP_007368994.1

113. UDP-N-acetylmuramoyl-L-alanyl-D-glutamate synthetase (UAMAGS), EC 6.3.2.9
   ATP + D-Glutamate + UDP-N-acetylmuramoyl-L-alanine -> ADP + H+ + Phosphate + UDP-N-acetylmuramoyl-L-alanyl-D-glutamate  (cytosol)
   Genes: WP_040555115.1

114. UDP-N-acetylmuramoyl-L-alanyl-D-glutamyl-meso-2,6-diaminopimelate synthetase (UAAGDS), EC 6.3.2.13
   Meso-2,6-Diaminoheptanedioate + ATP + UDP-N-acetylmuramoyl-L-alanyl-D-glutamate -> ADP + H+ + Phosphate + UDP-N-acetylmuramoyl-L-alanyl-D-gamma-glutamyl-meso-2,6-diaminopimelate  (cytosol)
   Genes: WP_040555116.1

115. Undecaprenyl-diphosphatase (UDCPDP)
   H2O + Undecaprenyl diphosphate -> H+ + Phosphate + Undecaprenyl phosphate  (cytosol)
   Genes: WP_007368726.1

116. Undecaprenol-phosphate galactosephosphotransferase (UDCPGT)
   2 H+ + Undecaprenyl phosphate + UDPgalactose -> UMP + Undecaprenyl diphosphate galactose  (cytosol)

117. Undecaprenyl-diphosphatase (periplasm) (UDCPDPex)
   H2O + Undecaprenyl diphosphate -> H+ + Phosphate + Undecaprenyl phosphate  (extracellular space)
   Genes: WP_007368726.1

118. UDPglucose 6-dehydrogenase (UDPGD), EC 1.1.1.22
   H2O + 2 NAD+ + UDPglucose -> 3 H+ + 2 NADH + UDP-D-glucuronate  (cytosol)
   Genes: WP_007368304.1

119. GDP-mannose phyrophosphatase (GDPMNP), EC 3.6.1.21
   GDP-D-mannose + H2O -> GMP + 2 H+ + D-Mannose 1-phosphate  (cytosol)

120. Mannose-1-phosphate guanylyltransferase (GDP) (MAN1PT2), EC 2.7.7.22
   GDP + H+ + D-Mannose 1-phosphate -> GDP-D-mannose + Phosphate  (cytosol)
   Genes: WP_007367296.1 or WP_007368035.1